Biosynthesis of cofactors - Francisella tularensis subsp. tularensis WY96-3418
KEGG pathway ftw01240
Organism: Francisella tularensis subsp. tularensis WY96-3418 (Prokaryotes > Bacteria > other Gammaproteobacteria > Francisella)
Projected from a reference pathway through KEGG orthologs, so not all of it need apply to this organism.
Class: Pathway map

Pimeloyl-ACP biosynthesis, BioC-BioH pathway, malonyl-ACP => pimeloyl-ACP (module M00572, complete in this genome)
Step 1: Malonyl-[acyl-carrier protein] => Malonyl-[acp] methyl ester. S-Adenosyl-L-methionine + Malonyl-[acyl-carrier protein] <=> S-Adenosyl-L-homocysteine + Malonyl-[acp] methyl ester (R09543, EC 2.1.1.197). Catalysed by malonyl-CoA O-methyltransferase: FTW_0829.
Step 2: Malonyl-[acp] methyl ester => 3-Ketoglutaryl-[acp] methyl ester. Malonyl-[acp] methyl ester + Malonyl-[acyl-carrier protein] <=> 3-Ketoglutaryl-[acp] methyl ester + CO2 + Acyl-carrier protein (R10115, EC 2.3.1.179). Catalysed by 3-oxoacyl-[acyl-carrier-protein] synthase II: fabF (FTW_0514).
Step 3: 3-Ketoglutaryl-[acp] methyl ester => 3-Hydroxyglutaryl-[acp] methyl ester. 3-Ketoglutaryl-[acp] methyl ester + NADPH + H+ <=> 3-Hydroxyglutaryl-[acp] methyl ester + NADP+ (R10116, EC 1.1.1.100). Catalysed by 3-oxoacyl-[acyl-carrier protein] reductase: fabG (FTW_0516).
Step 4: 3-Hydroxyglutaryl-[acp] methyl ester => Enoylglutaryl-[acp] methyl ester. 3-Hydroxyglutaryl-[acp] methyl ester <=> Enoylglutaryl-[acp] methyl ester + H2O (R10117, EC 4.2.1.59). Catalysed by 3-hydroxyacyl-[acyl-carrier-protein] dehydratase: fabZ (FTW_0356).
Step 5: Enoylglutaryl-[acp] methyl ester => Glutaryl-[acp] methyl ester. Enoylglutaryl-[acp] methyl ester + NADPH + H+ <=> Glutaryl-[acp] methyl ester + NADP+ (R10118, EC 1.3.1.10). Catalysed by enoyl-[acyl-carrier protein] reductase I: fabI (FTW_0579).
Step 6: Glutaryl-[acp] methyl ester => 3-Ketopimeloyl-[acp] methyl ester. Glutaryl-[acp] methyl ester + Malonyl-[acyl-carrier protein] <=> 3-Ketopimeloyl-[acp] methyl ester + CO2 + Acyl-carrier protein (R10119, EC 2.3.1.179). Catalysed by 3-oxoacyl-[acyl-carrier-protein] synthase II: fabF.
Step 7: 3-Ketopimeloyl-[acp] methyl ester => 3-Hydroxypimeloyl-[acp] methyl ester. 3-Ketopimeloyl-[acp] methyl ester + NADPH + H+ <=> 3-Hydroxypimeloyl-[acp] methyl ester + NADP+ (R10120, EC 1.1.1.100). Catalysed by 3-oxoacyl-[acyl-carrier protein] reductase: fabG.
Step 8: 3-Hydroxypimeloyl-[acp] methyl ester => Enoylpimeloyl-[acp] methyl ester. 3-Hydroxypimeloyl-[acp] methyl ester <=> Enoylpimeloyl-[acp] methyl ester + H2O (R10121, EC 4.2.1.59). Catalysed by 3-hydroxyacyl-[acyl-carrier-protein] dehydratase: fabZ.
Step 9: Enoylpimeloyl-[acp] methyl ester => Pimeloyl-[acyl-carrier protein] methyl ester. Enoylpimeloyl-[acp] methyl ester + NADPH + H+ <=> Pimeloyl-[acyl-carrier protein] methyl ester + NADP+ (R10122, EC 1.3.1.10). Catalysed by enoyl-[acyl-carrier protein] reductase I: fabI.
Step 10: Pimeloyl-[acyl-carrier protein] methyl ester => Pimeloyl-[acyl-carrier protein]. Pimeloyl-[acyl-carrier protein] methyl ester + H2O <=> Pimeloyl-[acyl-carrier protein] + Methanol (R09725, EC 3.1.1.85). Catalysed by pimeloyl-[acyl-carrier protein] methyl ester esterase: FTW_0835.

Pyrimidine ribonucleotide biosynthesis, UMP => UDP/UTP,CDP/CTP (module M00052, complete in this genome)
Step 1: UMP <=> UDP. ATP + UMP <=> ADP + UDP (R00158, EC 2.7.4.22). Catalysed by uridylate kinase: pyrH (FTW_1767).
Step 2: UDP <=> UTP. ATP + UDP <=> ADP + UTP (R00156, EC 2.7.4.6). Catalysed by nucleoside-diphosphate kinase: ndk (FTW_1707).
Step 3: UTP => CTP. ATP + UTP + Ammonia <=> ADP + Orthophosphate + CTP (R00571, EC 6.3.4.2). Catalysed by CTP synthase: pyrG (FTW_1708). Alternatively: ATP + UTP + L-Glutamine + H2O <=> ADP + Orthophosphate + CTP + L-Glutamate (R00573, EC 6.3.4.2). Catalysed by CTP synthase: pyrG.
Step 4: CTP <=> CDP. ATP + CDP <=> ADP + CTP (R00570, EC 2.7.4.6). Catalysed by nucleoside-diphosphate kinase: ndk.

Coenzyme A biosynthesis, pantothenate => CoA (module M00120, complete in this genome)
Step 1: Pantothenate => D-4'-Phosphopantothenate. ATP + Pantothenate <=> ADP + D-4'-Phosphopantothenate (R03018, EC 2.7.1.33). Catalysed by type III pantothenate kinase: FTW_0197, FTW_0496.
Step 2: D-4'-Phosphopantothenate => (R)-4'-Phosphopantothenoyl-L-cysteine. CTP + D-4'-Phosphopantothenate + L-Cysteine <=> CMP + Diphosphate + (R)-4'-Phosphopantothenoyl-L-cysteine (R04231, EC 6.3.2.5). Catalysed by phosphopantothenoylcysteine decarboxylase / phosphopantothenate---cysteine ligase: coaBC (FTW_1186).
Step 3: (R)-4'-Phosphopantothenoyl-L-cysteine => Pantetheine 4'-phosphate. (R)-4'-Phosphopantothenoyl-L-cysteine <=> Pantetheine 4'-phosphate + CO2 (R03269, EC 4.1.1.36). Catalysed by phosphopantothenoylcysteine decarboxylase / phosphopantothenate---cysteine ligase: coaBC.
Step 4: Pantetheine 4'-phosphate => Dephospho-CoA. ATP + Pantetheine 4'-phosphate <=> Diphosphate + Dephospho-CoA (R03035, EC 2.7.7.3). Catalysed by pantetheine-phosphate adenylyltransferase: coaD (FTW_1430).
Step 5: Dephospho-CoA => CoA. ATP + Dephospho-CoA <=> ADP + CoA (R00130, EC 2.7.1.24). Catalysed by dephospho-CoA kinase: coaE (FTW_0806).

Biotin biosynthesis, pimeloyl-ACP/CoA => biotin (module M00123, complete in this genome)
Step 1: Pimeloyl-[acyl-carrier protein] => 8-Amino-7-oxononanoate. Pimeloyl-[acyl-carrier protein] + L-Alanine <=> 8-Amino-7-oxononanoate + Acyl-carrier protein + CO2 (R10124, EC 2.3.1.47). Catalysed by 8-amino-7-oxononanoate synthase: FTW_0830.
Step 2: New starting compound: Pimeloyl-CoA => 8-Amino-7-oxononanoate. Pimeloyl-CoA + L-Alanine <=> 8-Amino-7-oxononanoate + CoA + CO2 (R03210, EC 2.3.1.47). Catalysed by 8-amino-7-oxononanoate synthase: FTW_0830.
Step 3: 8-Amino-7-oxononanoate => 7,8-Diaminononanoate. S-Adenosyl-L-methionine + 8-Amino-7-oxononanoate <=> S-Adenosyl-4-methylthio-2-oxobutanoate + 7,8-Diaminononanoate (R03231, EC 2.6.1.62). Catalysed by adenosylmethionine---8-amino-7-oxononanoate aminotransferase: FTW_0832.
Step 4: 7,8-Diaminononanoate => Dethiobiotin. ATP + 7,8-Diaminononanoate + CO2 <=> ADP + Orthophosphate + Dethiobiotin (R03182, EC 6.3.3.3). Catalysed by dethiobiotin synthetase: FTW_2081.
Step 5: Dethiobiotin => Biotin. Dethiobiotin + Sulfur donor + 2 S-Adenosyl-L-methionine + 2 e- + 2 H+ <=> Biotin + 2 L-Methionine + 2 5'-Deoxyadenosine (R01078, EC 2.8.1.6). Catalysed by biotin synthase: bioB (FTW_0831).

Adenine ribonucleotide biosynthesis, IMP => ADP,ATP (module M00049, complete in this genome)
Step 1: IMP => N6-(1,2-Dicarboxyethyl)-AMP. GTP + IMP + L-Aspartate <=> GDP + Orthophosphate + N6-(1,2-Dicarboxyethyl)-AMP (R01135, EC 6.3.4.4). Catalysed by adenylosuccinate synthase: purA (FTW_1884).
Step 2: N6-(1,2-Dicarboxyethyl)-AMP => AMP. N6-(1,2-Dicarboxyethyl)-AMP <=> Fumarate + AMP (R01083, EC 4.3.2.2). Catalysed by adenylosuccinate lyase: purB (FTW_0089).
Step 3: AMP => ADP. ATP + AMP <=> 2 ADP (R00127, EC 2.7.4.3). Catalysed by adenylate kinase: adk (FTW_1200).
Step 4: ADP => ATP. ATP + NDP <=> ADP + Nucleoside triphosphate (R00331, EC 2.7.4.6). Catalysed by nucleoside-diphosphate kinase: ndk.

Lipoic acid biosynthesis, plants and bacteria, octanoyl-ACP => dihydrolipoyl-E2/H (module M00881, complete in this genome)
Step 1: Octanoyl-[acp] => [Lipoyl-carrier protein E2]-N6-octanoyl-L-lysine. Octanoyl-[acp] + Lipoyl-carrier protein E2 <=> [Lipoyl-carrier protein E2]-N6-octanoyl-L-lysine + Acyl-carrier protein (R12427, EC 2.3.1.181). Catalysed by lipoyl(octanoyl) transferase: lipB (FTW_0938).
Step 2: [Lipoyl-carrier protein E2]-N6-octanoyl-L-lysine => Enzyme N6-(dihydrolipoyl)lysine. [Lipoyl-carrier protein E2]-N6-octanoyl-L-lysine + [Fe-S] cluster scaffold protein carrying a [4Fe-4S]2+ cluster + 2 S-Adenosyl-L-methionine + 2 Reduced [2Fe-2S] ferredoxin + 8 H+ <=> Enzyme N6-(dihydrolipoyl)lysine + [Fe-S] cluster scaffold protein + 2 Hydrogen sulfide + 4 Fe2+ + 2 L-Methionine + 2 5'-Deoxyadenosine + 2 Oxidized [2Fe-2S] ferredoxin (R12423, EC 2.8.1.8). Catalysed by lipoyl synthase: lipA (FTW_1075).
Step 3: From the substrate of step 1: Octanoyl-[acp] => [Glycine cleavage system H]-N6-octanoyl-L-lysine. Octanoyl-[acp] + Glycine cleavage system H <=> [Glycine cleavage system H]-N6-octanoyl-L-lysine + Acyl-carrier protein (R12428, EC 2.3.1.181). Catalysed by lipoyl(octanoyl) transferase: lipB.
Step 4: [Glycine cleavage system H]-N6-octanoyl-L-lysine => Dihydrolipoylprotein. [Glycine cleavage system H]-N6-octanoyl-L-lysine + [Fe-S] cluster scaffold protein carrying a [4Fe-4S]2+ cluster + 2 S-Adenosyl-L-methionine + 2 Reduced [2Fe-2S] ferredoxin + 8 H+ <=> Dihydrolipoylprotein + [Fe-S] cluster scaffold protein + 2 Hydrogen sulfide + 4 Fe2+ + 2 L-Methionine + 2 5'-Deoxyadenosine + 2 Oxidized [2Fe-2S] ferredoxin (R12424, EC 2.8.1.8). Catalysed by lipoyl synthase: lipA.

Glutathione biosynthesis, glutamate => glutathione (module M00118, complete in this genome)
Step 1: L-Glutamate => gamma-L-Glutamyl-L-cysteine. ATP + L-Glutamate + L-Cysteine <=> ADP + Orthophosphate + gamma-L-Glutamyl-L-cysteine (R00894, EC 6.3.2.2). Catalysed by glutamate---cysteine ligase: gshA (FTW_1701).
Step 2: gamma-L-Glutamyl-L-cysteine => Glutathione. ATP + gamma-L-Glutamyl-L-cysteine + Glycine <=> ADP + Orthophosphate + Glutathione (R00497, EC 6.3.2.3). Catalysed by glutathione synthase: gshB (FTW_0819).

Heme biosynthesis, plants and bacteria, glutamate => heme (module M00121, partly present)
Step 1: L-Glutamate => L-Glutamyl-tRNA(Glu). tRNA(Glu) + L-Glutamate + ATP <=> L-Glutamyl-tRNA(Glu) + Diphosphate + AMP (R05578, EC 6.1.1.17). Catalysed by glutamyl-tRNA synthetase: gltX (FTW_1778).
Step 2: L-Glutamyl-tRNA(Glu) => (S)-4-Amino-5-oxopentanoate. L-Glutamyl-tRNA(Glu) + NADPH + H+ <=> (S)-4-Amino-5-oxopentanoate + tRNA(Glu) + NADP+ (R04109, EC 1.2.1.70). Catalysed by glutamyl-tRNA reductase: hemA (FTW_0258).
Step 3: (S)-4-Amino-5-oxopentanoate => 5-Aminolevulinate. 5-Aminolevulinate <=> (S)-4-Amino-5-oxopentanoate (R02272, EC 5.4.3.8). Catalysed by glutamate-1-semialdehyde 2,1-aminomutase: hemL (FTW_0820).
Step 4: 5-Aminolevulinate => Porphobilinogen. 2 5-Aminolevulinate <=> Porphobilinogen + 2 H2O (R00036, EC 4.2.1.24). Catalysed by porphobilinogen synthase: hemB (FTW_1608).
Step 5: Porphobilinogen => Hydroxymethylbilane. 4 Porphobilinogen + H2O <=> Hydroxymethylbilane + 4 Ammonia (R00084, EC 2.5.1.61). Catalysed by hydroxymethylbilane synthase: hemC (FTW_1818).
Step 6: Hydroxymethylbilane => Uroporphyrinogen III. Hydroxymethylbilane <=> Uroporphyrinogen III + H2O (R03165, EC 4.2.1.75). Catalysed by uroporphyrinogen-III synthase: FTW_0480.
Step 7: Uroporphyrinogen III => Coproporphyrinogen III. Uroporphyrinogen III <=> Coproporphyrinogen III + 4 CO2 (R03197, EC 4.1.1.37). Catalysed by uroporphyrinogen decarboxylase: hemE (FTW_0123).
Step 8: Coproporphyrinogen III => Protoporphyrinogen IX. Coproporphyrinogen III + Oxygen <=> Protoporphyrinogen IX + 2 CO2 + 2 H2O (R03220, EC 1.3.3.3). Catalysed by coproporphyrinogen III oxidase: hemF (FTW_0975).
Step 9: Protoporphyrinogen IX => Protoporphyrin. Reaction R03222 or R09489 or R12605. No gene is listed for this step.
Step 10: Protoporphyrin => Heme. Protoporphyrin + Fe2+ <=> Heme + 2 H+ (R00310, EC 4.98.1.1). Catalysed by protoporphyrin/coproporphyrin ferrochelatase: hemH (FTW_1172).

Riboflavin biosynthesis, plants and bacteria, GTP => riboflavin/FMN/FAD (module M00125, partly present)
Step 1: GTP => 2,5-Diamino-6-(5-phospho-D-ribosylamino)pyrimidin-4(3H)-one. GTP + 4 H2O <=> Formate + 2,5-Diamino-6-(5-phospho-D-ribosylamino)pyrimidin-4(3H)-one + 2 Orthophosphate (R00425, EC 3.5.4.25). Catalysed by 3,4-dihydroxy 2-butanone 4-phosphate synthase / GTP cyclohydrolase II: ribAB (FTW_1944).
Step 2: 2,5-Diamino-6-(5-phospho-D-ribosylamino)pyrimidin-4(3H)-one => 5-Amino-6-(5'-phosphoribosylamino)uracil. 2,5-Diamino-6-(5-phospho-D-ribosylamino)pyrimidin-4(3H)-one + H2O <=> 5-Amino-6-(5'-phosphoribosylamino)uracil + Ammonia (R03459, EC 3.5.4.26). Catalysed by diaminohydroxyphosphoribosylaminopyrimidine deaminase / 5-amino-6-(5-phosphoribosylamino)uracil reductase: ribD (FTW_1946).
Step 3: 5-Amino-6-(5'-phosphoribosylamino)uracil => 5-Amino-6-(5'-phospho-D-ribitylamino)uracil. 5-Amino-6-(5'-phospho-D-ribitylamino)uracil + NADP+ <=> 5-Amino-6-(5'-phosphoribosylamino)uracil + NADPH + H+ (R03458, EC 1.1.1.193). Catalysed by diaminohydroxyphosphoribosylaminopyrimidine deaminase / 5-amino-6-(5-phosphoribosylamino)uracil reductase: ribD.
Step 4: 5-Amino-6-(5'-phospho-D-ribitylamino)uracil => 5-Amino-6-(1-D-ribitylamino)uracil. Reaction R07280. No gene is listed for this step.
Step 5: New starting compound: D-Ribulose 5-phosphate => L-3,4-Dihydroxybutan-2-one 4-phosphate. D-Ribulose 5-phosphate <=> L-3,4-Dihydroxybutan-2-one 4-phosphate + Formate (R07281, EC 4.1.99.12). Catalysed by 3,4-dihydroxy 2-butanone 4-phosphate synthase / GTP cyclohydrolase II: ribAB.
Step 6: 5-Amino-6-(1-D-ribitylamino)uracil + L-3,4-Dihydroxybutan-2-one 4-phosphate => 6,7-Dimethyl-8-(D-ribityl)lumazine. 5-Amino-6-(1-D-ribitylamino)uracil + L-3,4-Dihydroxybutan-2-one 4-phosphate <=> 6,7-Dimethyl-8-(D-ribityl)lumazine + 2 H2O + Orthophosphate (R04457, EC 2.5.1.78). Catalysed by 6,7-dimethyl-8-ribityllumazine synthase: ribH (FTW_1943).
Step 7: 6,7-Dimethyl-8-(D-ribityl)lumazine => Riboflavin. 2 6,7-Dimethyl-8-(D-ribityl)lumazine <=> Riboflavin + 5-Amino-6-(1-D-ribitylamino)uracil (R00066, EC 2.5.1.9). Catalysed by riboflavin synthase: ribE (FTW_1945).
Step 8: Riboflavin => FMN. ATP + Riboflavin <=> ADP + FMN (R00549, EC 2.7.1.26). Catalysed by riboflavin kinase / FMN adenylyltransferase: ribF (FTW_1263).
Step 9: FMN => FAD. ATP + FMN <=> Diphosphate + FAD (R00161, EC 2.7.7.2). Catalysed by riboflavin kinase / FMN adenylyltransferase: ribF.

Ubiquinone biosynthesis, prokaryotes, chorismate (+ polyprenyl-PP) => ubiquinol (module M00117, partly present)
Step 1: Chorismate <=> 4-Hydroxybenzoate. 4-Hydroxybenzoate + Pyruvate <=> Chorismate (R01302, EC 4.1.3.40). Catalysed by chorismate lyase: FTW_1327.
Step 2: 4-Hydroxybenzoate + all-trans-Polyprenyl diphosphate => 4-Hydroxy-3-polyprenylbenzoate. all-trans-Polyprenyl diphosphate + 4-Hydroxybenzoate <=> 4-Hydroxy-3-polyprenylbenzoate + Diphosphate (R05000, EC 2.5.1.39). Catalysed by 4-hydroxybenzoate polyprenyltransferase: ubiA (FTW_1328).
Step 3: 4-Hydroxy-3-polyprenylbenzoate => 2-Polyprenylphenol. Reaction R04985. No gene is listed for this step.
Step 4: 2-Polyprenylphenol => 2-Polyprenyl-6-hydroxyphenol. 2-Polyprenylphenol + NADPH + H+ + Oxygen <=> 2-Polyprenyl-6-hydroxyphenol + NADP+ + H2O (R08768, EC 1.14.13.240). Catalysed by 2-polyprenylphenol 6-hydroxylase: FTW_0729.
Step 5: 2-Polyprenyl-6-hydroxyphenol => 2-Polyprenyl-6-methoxyphenol. 2-Polyprenyl-6-hydroxyphenol + S-Adenosyl-L-methionine <=> 2-Polyprenyl-6-methoxyphenol + S-Adenosyl-L-homocysteine (R08769, EC 2.1.1.222). Catalysed by 2-polyprenyl-6-hydroxyphenyl methylase / 3-demethylubiquinone-9 3-methyltransferase: ubiG (FTW_0310).
Step 6: 2-Polyprenyl-6-methoxyphenol => 2-Methoxy-6-all-trans-polyprenyl-1,4-benzoquinol. 2-Polyprenyl-6-methoxyphenol + Oxygen <=> 2-Methoxy-6-all-trans-polyprenyl-1,4-benzoquinol + H2O (R12658, EC 1.14.13.-). Catalysed by 2-octaprenyl-6-methoxyphenol hydroxylase: FTW_0728.
Step 7: 2-Methoxy-6-all-trans-polyprenyl-1,4-benzoquinol => 5-Methoxy-2-methyl-3-(all-trans-polyprenyl)benzene-1,4-diol. S-Adenosyl-L-methionine + 2-Methoxy-6-all-trans-polyprenyl-1,4-benzoquinol <=> S-Adenosyl-L-homocysteine + 5-Methoxy-2-methyl-3-(all-trans-polyprenyl)benzene-1,4-diol (R09737, EC 2.1.1.201). Catalysed by demethylmenaquinone methyltransferase / 2-methoxy-6-polyprenyl-1,4-benzoquinol methylase: ubiE (FTW_0751).
Step 8: 5-Methoxy-2-methyl-3-(all-trans-polyprenyl)benzene-1,4-diol => 3-Demethylubiquinol. 5-Methoxy-2-methyl-3-(all-trans-polyprenyl)benzene-1,4-diol + Reduced acceptor + Oxygen <=> 3-Demethylubiquinol + Acceptor + H2O (R12067, EC 1.14.99.60). Catalysed by 3-demethoxyubiquinol 3-hydroxylase: FTW_1005.
Step 9: 3-Demethylubiquinol => Ubiquinol. S-Adenosyl-L-methionine + 3-Demethylubiquinol <=> S-Adenosyl-L-homocysteine + Ubiquinol (R12657, EC 2.1.1.64). Catalysed by 2-polyprenyl-6-hydroxyphenyl methylase / 3-demethylubiquinone-9 3-methyltransferase: ubiG.

Tetrahydrofolate biosynthesis, mediated by ribA and trpF, GTP => THF (module M00840, partly present)
Step 1: GTP => 2,5-Diamino-6-(5-phospho-D-ribosylamino)pyrimidin-4(3H)-one. Reaction R00425 (ribAB), as in step 1 of module M00125.
Step 2: 2,5-Diamino-6-(5-phospho-D-ribosylamino)pyrimidin-4(3H)-one => Dihydroneopterin phosphate. Reaction R11072. No gene is listed for this step.
Step 3: Dihydroneopterin phosphate => 7,8-Dihydroneopterin. Reaction R04621. No gene is listed for this step.
Step 4: 7,8-Dihydroneopterin => 6-(Hydroxymethyl)-7,8-dihydropterin. 7,8-Dihydroneopterin <=> Glycolaldehyde + 6-(Hydroxymethyl)-7,8-dihydropterin (R03504, EC 4.1.2.25). Catalysed by 7,8-dihydroneopterin aldolase/epimerase/oxygenase: FTW_0837.
Step 5: 6-(Hydroxymethyl)-7,8-dihydropterin => 6-Hydroxymethyl-7,8-dihydropterin diphosphate. ATP + 6-(Hydroxymethyl)-7,8-dihydropterin <=> AMP + 6-Hydroxymethyl-7,8-dihydropterin diphosphate (R03503, EC 2.7.6.3). Catalysed by 2-amino-4-hydroxy-6-hydroxymethyldihydropteridine diphosphokinase / dihydropteroate synthase: FTW_0836.
Step 6: From the product of step 4: 6-(Hydroxymethyl)-7,8-dihydropterin => Dihydropteroate. 6-(Hydroxymethyl)-7,8-dihydropterin + 4-Aminobenzoate <=> Dihydropteroate + H2O (R03066, EC 2.5.1.15). Catalysed by 2-amino-4-hydroxy-6-hydroxymethyldihydropteridine diphosphokinase / dihydropteroate synthase: FTW_0836.
Step 7: From the product of step 5: 6-Hydroxymethyl-7,8-dihydropterin diphosphate => Dihydropteroate. 6-Hydroxymethyl-7,8-dihydropterin diphosphate + 4-Aminobenzoate <=> Diphosphate + Dihydropteroate (R03067, EC 2.5.1.15). Catalysed by 2-amino-4-hydroxy-6-hydroxymethyldihydropteridine diphosphokinase / dihydropteroate synthase: FTW_0836.
Step 8: Dihydropteroate => Dihydrofolate. ATP + Dihydropteroate + L-Glutamate <=> ADP + Orthophosphate + Dihydrofolate (R02237, EC 6.3.2.12, 6.3.2.17). Catalysed by dihydrofolate synthase / folylpolyglutamate synthase: folC (FTW_1705).
Step 9: Dihydrofolate <=> Tetrahydrofolate. Tetrahydrofolate + NAD+ <=> Dihydrofolate + NADH + H+ (R00936, EC 1.5.1.3). Catalysed by dihydrofolate reductase: folA (FTW_1770). Alternatively: Tetrahydrofolate + NADP+ <=> Dihydrofolate + NADPH + H+ (R00939, EC 1.5.1.3). Catalysed by dihydrofolate reductase: folA.

De novo pyrimidine biosynthesis, glutamine (+ PRPP) => UMP (module M00051, partly present)
Step 1: L-Glutamine => Carbamoyl phosphate. 2 ATP + L-Glutamine + HCO3- + H2O <=> 2 ADP + Orthophosphate + L-Glutamate + Carbamoyl phosphate (R00575, EC 6.3.5.5). Catalysed by carbamoyl-phosphate synthase large subunit: carB (FTW_1955); carbamoyl-phosphate synthase small subunit: carA (FTW_1956).
Step 2: Carbamoyl phosphate => N-Carbamoyl-L-aspartate. Carbamoyl phosphate + L-Aspartate <=> Orthophosphate + N-Carbamoyl-L-aspartate (R01397, EC 2.1.3.2). Catalysed by aspartate carbamoyltransferase catalytic subunit: pyrB (FTW_1954).
Step 3: N-Carbamoyl-L-aspartate => (S)-Dihydroorotate. (S)-Dihydroorotate + H2O <=> N-Carbamoyl-L-aspartate (R01993, EC 3.5.2.3). Catalysed by dihydroorotase: FTW_1960.
Step 4: (S)-Dihydroorotate => Orotate. (S)-Dihydroorotate + Quinone <=> Orotate + Hydroquinone (R01868, EC 1.3.5.2). Catalysed by dihydroorotate dehydrogenase: FTW_1974.
Step 5: Orotate + 5-Phospho-alpha-D-ribose 1-diphosphate => Orotidine 5'-phosphate. Orotidine 5'-phosphate + Diphosphate <=> Orotate + 5-Phospho-alpha-D-ribose 1-diphosphate (R01870, EC 2.4.2.10). Catalysed by orotate phosphoribosyltransferase: pyrE (FTW_1636).
Step 6: Orotidine 5'-phosphate => UMP. Orotidine 5'-phosphate <=> UMP + CO2 (R00965, EC 4.1.1.23). Catalysed by orotidine-5'-phosphate decarboxylase: pyrF (FTW_1973).

NAD biosynthesis, aspartate => quinolinate => NAD (module M00115, partly present)
Step 1: L-Aspartate => Iminoaspartate. L-Aspartate + Oxygen <=> Iminoaspartate + Hydrogen peroxide (R00481, EC 1.4.3.16). Catalysed by L-aspartate oxidase: nadB (FTW_0631).
Step 2: Iminoaspartate => Quinolinate. Quinolinate + 2 H2O + Orthophosphate <=> Iminoaspartate + Glycerone phosphate (R04292, EC 2.5.1.72). Catalysed by quinolinate synthase: nadA (FTW_0629).
Step 3: Quinolinate => Nicotinate D-ribonucleotide. Nicotinate D-ribonucleotide + Diphosphate + CO2 <=> Quinolinate + 5-Phospho-alpha-D-ribose 1-diphosphate (R03348, EC 2.4.2.19). Catalysed by nicotinate-nucleotide pyrophosphorylase (carboxylating): nadC (FTW_0630).
Step 4: Nicotinate D-ribonucleotide => Deamino-NAD+. Reaction R03005. No gene is listed for this step.
Step 5: Deamino-NAD+ => NAD+. ATP + Deamino-NAD+ + Ammonia <=> AMP + Diphosphate + NAD+ (R00189, EC 6.3.1.5). Catalysed by NAD+ synthase: nadE (FTW_0685).

Pantothenate biosynthesis, valine/L-aspartate => pantothenate (module M00119, partly present)
Step 1: L-Valine <=> 3-Methyl-2-oxobutanoic acid. L-Valine + 2-Oxoglutarate <=> 3-Methyl-2-oxobutanoic acid + L-Glutamate (R01214, EC 2.6.1.42). Catalysed by branched-chain amino acid aminotransferase: ilvE (FTW_1868).
Step 2: 3-Methyl-2-oxobutanoic acid => 2-Dehydropantoate. 5,10-Methylenetetrahydrofolate + 3-Methyl-2-oxobutanoic acid + H2O <=> Tetrahydrofolate + 2-Dehydropantoate (R01226, EC 2.1.2.11). Catalysed by 3-methyl-2-oxobutanoate hydroxymethyltransferase: panB (FTW_0499).
Step 3: 2-Dehydropantoate => (R)-Pantoate. Reaction R02472. No gene is listed for this step.
Step 4: New starting compound: L-Aspartate => beta-Alanine. L-Aspartate <=> beta-Alanine + CO2 (R00489, EC 4.1.1.11). Catalysed by aspartate 1-decarboxylase: panD (FTW_0497).
Step 5: (R)-Pantoate + beta-Alanine => Pantothenate. ATP + (R)-Pantoate + beta-Alanine <=> AMP + Diphosphate + Pantothenate (R02473, EC 6.3.2.1). Catalysed by pantoate--beta-alanine ligase: panC (FTW_0498).

C1-unit interconversion, prokaryotes (module M00140, partly present)
Step 1: Tetrahydrofolate => 5,10-Methylenetetrahydrofolate. 5,10-Methylenetetrahydrofolate + Glycine + H2O <=> Tetrahydrofolate + L-Serine (R00945, EC 2.1.2.1). Catalysed by glycine hydroxymethyltransferase: glyA (FTW_0703).
Step 2: 5,10-Methylenetetrahydrofolate <=> 5,10-Methenyltetrahydrofolate. 5,10-Methylenetetrahydrofolate + NADP+ <=> 5,10-Methenyltetrahydrofolate + NADPH (R01220, EC 1.5.1.5). Catalysed by methylenetetrahydrofolate dehydrogenase (NADP+) / methenyltetrahydrofolate cyclohydrolase: folD (FTW_1287).
Step 3: 5,10-Methenyltetrahydrofolate <=> 10-Formyltetrahydrofolate. 5,10-Methenyltetrahydrofolate + H2O <=> 10-Formyltetrahydrofolate + H+ (R01655, EC 3.5.4.9). Catalysed by methylenetetrahydrofolate dehydrogenase (NADP+) / methenyltetrahydrofolate cyclohydrolase: folD.
Step 4: 10-Formyltetrahydrofolate => Tetrahydrofolate. Reaction R00943. No gene is listed for this step.

Further reactions
* Demethylmenaquinol => Menaquinol. Demethylmenaquinol + S-Adenosyl-L-methionine <=> Menaquinol + S-Adenosyl-L-homocysteine (R09736, EC 2.1.1.163). Catalysed by demethylmenaquinone methyltransferase / 2-methoxy-6-polyprenyl-1,4-benzoquinol methylase: ubiE.
* Coproporphyrin III => Fe-coproporphyrin III. Fe-coproporphyrin III + 2 H+ <=> Coproporphyrin III + Fe2+ (R11329, EC 4.99.1.9). Catalysed by protoporphyrin/coproporphyrin ferrochelatase: hemH.
* D-Fructose 6-phosphate => D-Mannose 6-phosphate. D-Mannose 6-phosphate <=> D-Fructose 6-phosphate (R00772, EC 5.3.1.8). Catalysed by mannose-6-phosphate isomerase: FTW_1298.
* D-Glucose 1-phosphate => UDP-glucose. UTP + D-Glucose 1-phosphate <=> Diphosphate + UDP-glucose (R00289, EC 2.7.7.9). Catalysed by UTP--glucose-1-phosphate uridylyltransferase: galU (FTW_0667).
* 2-Oxo-3-hydroxy-4-phosphobutanoate <=> O-Phospho-4-hydroxy-L-threonine. O-Phospho-4-hydroxy-L-threonine + 2-Oxoglutarate <=> 2-Oxo-3-hydroxy-4-phosphobutanoate + L-Glutamate (R05085, EC 2.6.1.52). Catalysed by phosphoserine aminotransferase: serC (FTW_0980).
* Thiamine => Thiamin diphosphate. ATP + Thiamine <=> AMP + Thiamin diphosphate (R00619, EC 2.7.6.2). Catalysed by thiamine pyrophosphokinase: FTW_1482.
* 6-Amino-6-deoxyfutalosine => Dehypoxanthine futalosine. 6-Amino-6-deoxyfutalosine + H2O <=> Dehypoxanthine futalosine + Adenine (R10668, EC 3.2.2.30). Catalysed by adenosylhomocysteine/aminodeoxyfutalosine nucleosidase: mtnN (FTW_1677).
* 8-Amino-7-(carboxyamino)nonanoate => Dethiobiotin. 8-Amino-7-(carboxyamino)nonanoate + ATP <=> Dethiobiotin + ADP + Orthophosphate (R12934, EC 6.3.3.3). Catalysed by dethiobiotin synthetase: FTW_2081.
* D-Ribose 5-phosphate + D-Glyceraldehyde 3-phosphate + L-Glutamine => Pyridoxal phosphate. D-Ribose 5-phosphate + D-Glyceraldehyde 3-phosphate + L-Glutamine <=> Pyridoxal phosphate + L-Glutamate + 3 H2O + Orthophosphate (R10089, EC 4.3.3.6). Catalysed by pyridoxal 5'-phosphate synthase pdxS subunit: FTW_1554; pyridoxal 5'-phosphate synthase pdxT subunit: FTW_1553.
* Chorismate => 4-Amino-4-deoxychorismate. Chorismate + L-Glutamine <=> 4-Amino-4-deoxychorismate + L-Glutamate (R01716, EC 2.6.1.85). Catalysed by para-aminobenzoate synthetase / 4-amino-4-deoxychorismate lyase: FTW_0839.
* 4-Amino-4-deoxychorismate => 4-Aminobenzoate. 4-Amino-4-deoxychorismate <=> 4-Aminobenzoate + Pyruvate (R05553, EC 4.1.3.38). Catalysed by para-aminobenzoate synthetase / 4-amino-4-deoxychorismate lyase: FTW_0839.
* Phylloquinone => Phylloquinol. Phylloquinone + NADH + H+ <=> Phylloquinol + NAD+ (R03816, EC 1.6.5.2). Catalysed by NAD(P)H dehydrogenase (quinone): FTW_1875.
* Heme => Heme O. Heme + H2O + trans,trans-Farnesyl diphosphate <=> Heme O + Diphosphate (R07411, EC 2.5.1.141). Catalysed by heme o synthase: cyoE (FTW_1801).
* GTP => 7,8-Dihydroneopterin 3'-triphosphate. GTP + H2O <=> 7,8-Dihydroneopterin 3'-triphosphate + Formate (R00424, EC 3.5.4.16). Catalysed by GTP cyclohydrolase IA: FTW_0849.
* Menaquinone => Menaquinol. Menaquinone + H+ + NADH <=> Menaquinol + NAD+ (R02964, EC 1.6.5.2). Catalysed by NAD(P)H dehydrogenase (quinone): FTW_1875.
* NAD+ => NADP+. ATP + NAD+ <=> ADP + NADP+ (R00104, EC 2.7.1.23). Catalysed by NAD+ kinase: FTW_0434.
* Dihydrofolate <=> Folate. Dihydrofolate + NAD+ <=> Folate + NADH + H+ (R02235, EC 1.5.1.3). Catalysed by dihydrofolate reductase: folA.
* Folate => Tetrahydrofolate. Tetrahydrofolate + 2 NAD+ <=> Folate + 2 NADH + 2 H+ (R00937, EC 1.5.1.3). Catalysed by dihydrofolate reductase: folA.
* Tetrahydrofolate <=> THF-L-glutamate. ATP + Tetrahydrofolate + L-Glutamate <=> ADP + Orthophosphate + THF-L-glutamate (R00942, EC 6.3.2.17). Catalysed by dihydrofolate synthase / folylpolyglutamate synthase: folC.
* Folate => Tetrahydrofolate. Tetrahydrofolate + 2 NADP+ <=> Folate + 2 NADPH + 2 H+ (R00940, EC 1.5.1.3). Catalysed by dihydrofolate reductase: folA.
* Dihydrofolate <=> Folate. Dihydrofolate + NADP+ <=> Folate + NADPH + H+ (R02236, EC 1.5.1.3). Catalysed by dihydrofolate reductase: folA.
* Enzyme N6-(dihydrolipoyl)lysine <=> Enzyme N6-(lipoyl)lysine. Enzyme N6-(dihydrolipoyl)lysine + NAD+ <=> Enzyme N6-(lipoyl)lysine + NADH + H+ (R07618, EC 1.8.1.4). Catalysed by dihydrolipoyl dehydrogenase: lpdA (FTW_0810).
* Pyridoxal <=> Pyridoxal phosphate. ATP + Pyridoxal <=> ADP + Pyridoxal phosphate (R00174, EC 2.7.1.35). Catalysed by pyridoxine kinase: pdxY (FTW_1798).
* L-Methionine => S-Adenosyl-L-methionine. Orthophosphate + Diphosphate + S-Adenosyl-L-methionine <=> ATP + L-Methionine + H2O (R00177, EC 2.5.1.6). Catalysed by S-adenosylmethionine synthetase: metK (FTW_0239).
* Pyridoxine <=> Pyridoxine phosphate. ATP + Pyridoxine <=> ADP + Pyridoxine phosphate (R01909, EC 2.7.1.35). Catalysed by pyridoxine kinase: pdxY.
* L-Cysteine => [Enzyme]-S-sulfanylcysteine. [Enzyme]-cysteine + L-Cysteine <=> [Enzyme]-S-sulfanylcysteine + L-Alanine (R07460, EC 2.8.1.7). Catalysed by cysteine desulfurase: FTW_0720.
* Octanoic acid => [Lipoyl-carrier protein E2]-N6-octanoyl-L-lysine. ATP + Octanoic acid + Lipoyl-carrier protein E2 <=> [Lipoyl-carrier protein E2]-N6-octanoyl-L-lysine + AMP + Diphosphate (R12429, EC 6.3.1.20). Catalysed by lipoate---protein ligase: FTW_1036.
* 7,8-Dihydrobiopterin => Tetrahydrobiopterin. Tetrahydrobiopterin + NADP+ <=> 7,8-Dihydrobiopterin + NADPH + H+ (R11765, EC 1.5.1.3). Catalysed by dihydrofolate reductase: folA.
* THF-polyglutamate <=> THF-polyglutamate. ATP + THF-polyglutamate(n) + L-Glutamate <=> ADP + Orthophosphate + THF-polyglutamate(n+1) (R04241, EC 6.3.2.17). Catalysed by dihydrofolate synthase / folylpolyglutamate synthase: folC.

Modules complete in this genome
* Adenine ribonucleotide biosynthesis, IMP => ADP,ATP (M00049)
* Pyrimidine ribonucleotide biosynthesis, UMP => UDP/UTP,CDP/CTP (M00052)
* Glutathione biosynthesis, glutamate => glutathione (M00118)
* Coenzyme A biosynthesis, pantothenate => CoA (M00120)
* Biotin biosynthesis, pimeloyl-ACP/CoA => biotin (M00123)
* Pimeloyl-ACP biosynthesis, BioC-BioH pathway, malonyl-ACP => pimeloyl-ACP (M00572)
* Lipoic acid biosynthesis, plants and bacteria, octanoyl-ACP => dihydrolipoyl-E2/H (M00881)
* Pyridoxal phosphate biosynthesis, R5P + glyceraldehyde-3P + glutamine => pyridoxal-P (M00916)
